output (mishakula-group/BioEMMA_article): androstenedione degradation
Organism: an organism or community that the file does not name
38 reactions and 8 genes.

1. Succinyl-CoA:acetyl-CoA C-acyltransferase, EC 2.3.1.16
   CoA + 3-Oxoadipyl-CoA → Acetyl-CoA + Succinyl-CoA  (cytosol)
   Genes: GJPNBCKF_00898 or GJPNBCKF_00947 or GJPNBCKF_01068 or GJPNBCKF_03123 or GJPNBCKF_03967

2. acetyl-CoA:propanoyl-CoA 2-C-acetyltransferase, EC 2.3.1.16
   Acetyl-CoA + Propionyl-CoA ⇌ CoA + 2-Methylacetoacetyl-CoA  (cytosol)
   Genes: GJPNBCKF_00898 or GJPNBCKF_00947 or GJPNBCKF_01068 or GJPNBCKF_03123 or GJPNBCKF_03967

3. butanoyl-CoA:acetyl-CoA C-butanoyltransferase, EC 2.3.1.16, 2.3.1.9
   Acetyl-CoA + Butyryl-CoA ⇌ CoA + 3-Oxohexanoyl-CoA  (cytosol)
   Genes: GJPNBCKF_00898 or GJPNBCKF_00947 or GJPNBCKF_01068 or GJPNBCKF_03123 or GJPNBCKF_03967

4. (S)-Hydroxyhexanoyl-CoA:NAD+ oxidoreductase, EC 1.1.1.35
   NAD + (S)-Hydroxyhexanoyl-CoA ⇌ H+ + NADH + 3-Oxohexanoyl-CoA  (cytosol)
   Genes: (GJPNBCKF_01067 or GJPNBCKF_03124) and GJPNBCKF_03969

5. Octanoyl-CoA:acetyl-CoA C-acyltransferase, EC 2.3.1.16
   Acetyl-CoA + Octanoyl-CoA ⇌ CoA + 3-Oxodecanoyl-CoA  (cytosol)
   Genes: GJPNBCKF_00898 or GJPNBCKF_00947 or GJPNBCKF_01068 or GJPNBCKF_03123 or GJPNBCKF_03967

6. (S)-Hydroxydecanoyl-CoA:NAD+ oxidoreductase, EC 1.1.1.35
   NAD + (S)-Hydroxydecanoyl-CoA ⇌ H+ + NADH + 3-Oxodecanoyl-CoA  (cytosol)
   Genes: (GJPNBCKF_01067 or GJPNBCKF_03124) and GJPNBCKF_03969

7. myristoyl-CoA:acetylCoA C-myristoyltransferase, EC 2.3.1.16
   Acetyl-CoA + Myristoyl-CoA ⇌ CoA + 3-Oxopalmitoyl-CoA  (cytosol)
   Genes: GJPNBCKF_00898 or GJPNBCKF_00947 or GJPNBCKF_01068 or GJPNBCKF_03123 or GJPNBCKF_03967

8. (S)-3-Hydroxyhexadecanoyl-CoA:NAD+ oxidoreductase, EC 1.1.1.35
   NAD + (S)-3-Hydroxyhexadecanoyl-CoA ⇌ H+ + NADH + 3-Oxopalmitoyl-CoA  (cytosol)
   Genes: (GJPNBCKF_01067 or GJPNBCKF_03124) and GJPNBCKF_03969

9. Decanoyl-CoA:acetyl-CoA C-acyltransferase, EC 2.3.1.16
   Acetyl-CoA + Decanoyl-CoA ⇌ CoA + 3-Oxododecanoyl-CoA  (cytosol)
   Genes: GJPNBCKF_00898 or GJPNBCKF_00947 or GJPNBCKF_01068 or GJPNBCKF_03123 or GJPNBCKF_03967

10. (S)-3-Hydroxydodecanoyl-CoA:NAD+ oxidoreductase, EC 1.1.1.35
   NAD + (S)-3-Hydroxydodecanoyl-CoA ⇌ H+ + NADH + 3-Oxododecanoyl-CoA  (cytosol)
   Genes: (GJPNBCKF_01067 or GJPNBCKF_03124) and GJPNBCKF_03969

11. Hexanoyl-CoA:acetyl-CoA C-acyltransferase, EC 2.3.1.16
   Acetyl-CoA + Hexanoyl-CoA ⇌ CoA + 3-Oxooctanoyl-CoA  (cytosol)
   Genes: GJPNBCKF_00898 or GJPNBCKF_00947 or GJPNBCKF_01068 or GJPNBCKF_03123 or GJPNBCKF_03967

12. (S)-Hydroxyoctanoyl-CoA:NAD+ oxidoreductase, EC 1.1.1.35
   NAD + (S)-Hydroxyoctanoyl-CoA ⇌ H+ + NADH + 3-Oxooctanoyl-CoA  (cytosol)
   Genes: (GJPNBCKF_01067 or GJPNBCKF_03124) and GJPNBCKF_03969

13. rxn03796, EC 2.3.1.16
   CoA + Benzoyl acetyl-CoA ⇌ H+ + Acetyl-CoA + Benzoyl-CoA  (cytosol)
   Genes: GJPNBCKF_00898 or GJPNBCKF_00947 or GJPNBCKF_01068 or GJPNBCKF_03123 or GJPNBCKF_03967

14. Acyl-CoA:acetyl-CoA C-acyltransferase, EC 2.3.1.16
   Acetyl-CoA + Acyl-CoA ⇌ CoA + 3-Oxoacyl-CoA  (cytosol)
   Genes: GJPNBCKF_00898 or GJPNBCKF_00947 or GJPNBCKF_01068 or GJPNBCKF_03123 or GJPNBCKF_03967

15. (3S)-3-Hydroxyacyl-CoA:NAD+ oxidoreductase, EC 1.1.1.35
   NAD + (S)-3-Hydroxyacyl-CoA ⇌ H+ + NADH + 3-Oxoacyl-CoA  (cytosol)
   Genes: (GJPNBCKF_01067 or GJPNBCKF_03124) and GJPNBCKF_03969

16. Lauroyl-CoA:acetyl-CoA C-acyltransferase, EC 2.3.1.16
   Acetyl-CoA + Lauroyl-CoA ⇌ CoA + 3-Oxotetradecanoyl-CoA  (cytosol)
   Genes: GJPNBCKF_00898 or GJPNBCKF_00947 or GJPNBCKF_01068 or GJPNBCKF_03123 or GJPNBCKF_03967

17. (S)-3-Hydroxytetradecanoyl-CoA:NAD+ oxidoreductase, EC 1.1.1.35
   H+ + NADH + 3-Oxotetradecanoyl-CoA → NAD + (S)-3-Hydroxytetradecanoyl-CoA  (cytosol)
   Genes: (GJPNBCKF_01067 or GJPNBCKF_03124) and GJPNBCKF_03969

18. rxn07681, EC 2.3.1.16
   Acetyl-CoA + OPC6-CoA ⇌ CoA + 3-Oxo-OPC8-CoA  (cytosol)
   Genes: GJPNBCKF_00898 or GJPNBCKF_00947 or GJPNBCKF_01068 or GJPNBCKF_03123 or GJPNBCKF_03967

19. rxn07680, EC 1.1.1.35
   NAD + 3-Hydroxy-OPC8-CoA ⇌ H+ + NADH + 3-Oxo-OPC8-CoA  (cytosol)
   Genes: (GJPNBCKF_01067 or GJPNBCKF_03124) and GJPNBCKF_03969

20. rxn07685, EC 2.3.1.16
   Acetyl-CoA + OPC4-CoA ⇌ CoA + 3-Oxo-OPC6-CoA  (cytosol)
   Genes: GJPNBCKF_00898 or GJPNBCKF_00947 or GJPNBCKF_01068 or GJPNBCKF_03123 or GJPNBCKF_03967

21. rxn07684, EC 1.1.1.35
   NAD + 3-Hydroxy-OPC6-CoA ⇌ H+ + NADH + 3-Oxo-OPC6-CoA  (cytosol)
   Genes: (GJPNBCKF_01067 or GJPNBCKF_03124) and GJPNBCKF_03969

22. rxn07689, EC 2.3.1.16
   Acetyl-CoA + (+)-7-Isojasmonic acid CoA ⇌ CoA + 3-Oxo-OPC4-CoA  (cytosol)
   Genes: GJPNBCKF_00898 or GJPNBCKF_00947 or GJPNBCKF_01068 or GJPNBCKF_03123 or GJPNBCKF_03967

23. rxn07688, EC 1.1.1.35
   NAD + 3-Hydroxy-OPC4-CoA ⇌ H+ + NADH + 3-Oxo-OPC4-CoA  (cytosol)
   Genes: (GJPNBCKF_01067 or GJPNBCKF_03124) and GJPNBCKF_03969

24. rxn07727, EC 2.3.1.16
   Acetyl-CoA + (4Z,7Z,10Z,13Z,16Z,19Z)-Docosahexaenoyl-CoA ⇌ CoA + (6Z,9Z,12Z,15Z,18Z,21Z)-3-Oxotetracosahexa-6,9,12,15,18,21-enoyl-CoA  (cytosol)
   Genes: GJPNBCKF_00898 or GJPNBCKF_00947 or GJPNBCKF_01068 or GJPNBCKF_03123 or GJPNBCKF_03967

25. rxn07743, EC 2.3.1.16
   Acetyl-CoA + (4Z,7Z,10Z,13Z,16Z)-Docosapentaenoyl-CoA ⇌ CoA + (6Z,9Z,12Z,15Z,18Z)-3-Oxotetracosapenta-6,9,12,15,18-enoyl-CoA  (cytosol)
   Genes: GJPNBCKF_00898 or GJPNBCKF_00947 or GJPNBCKF_01068 or GJPNBCKF_03123 or GJPNBCKF_03967

26. 7-methyl-3-oxo-6-octenoyl-CoA:acetyl-CoA C-acyltransferase, EC 2.3.1.16
   CoA + 7-Methyl-3-oxo-6-octenoyl-CoA ⇌ Acetyl-CoA + 5-Methylhex-4-enoyl-CoA  (cytosol)
   Genes: GJPNBCKF_00898 or GJPNBCKF_00947 or GJPNBCKF_01068 or GJPNBCKF_03123 or GJPNBCKF_03967

27. 3-methylcrotonyl-CoA:acetyl-CoA C-acyltransferase, EC 2.3.1.16
   CoA + 5-Methyl-3-oxo-4-hexenoyl-CoA ⇌ H+ + Acetyl-CoA + Dimethylacryloyl-CoA  (cytosol)
   Genes: GJPNBCKF_00898 or GJPNBCKF_00947 or GJPNBCKF_01068 or GJPNBCKF_03123 or GJPNBCKF_03967

28. (S)-3-Hydroxybutanoyl-CoA:NAD+ oxidoreductase, EC 1.1.1.35
   NAD + (S)-3-Hydroxybutyryl-CoA ⇌ H+ + NADH + Acetoacetyl-CoA  (cytosol)
   Genes: (GJPNBCKF_01067 or GJPNBCKF_03124) and GJPNBCKF_03969

29. 3alpha,7alpha,24-trihydroxy-5beta-cholestanoyl-CoA:NAD+ oxidoreductase, EC 1.1.1.35
   NAD + 3alpha,7alpha,24-Trihydroxy-5beta-cholestanoyl-CoA ⇌ H+ + NADH + 3alpha,7alpha-Dihydroxy-5beta-24-oxocholestanoyl-CoA  (cytosol)
   Genes: (GJPNBCKF_01067 or GJPNBCKF_03124) and GJPNBCKF_03969

30. acetyl-CoA C-acyltransferase, putative / 3-ketoacyl-CoA thiolase, putative, EC 2.3.1.16
   CoA + 3alpha,7alpha-Dihydroxy-5beta-24-oxocholestanoyl-CoA → Propionyl-CoA + Chenodeoxyglycocholoyl-CoA  (cytosol)
   Genes: GJPNBCKF_00898 or GJPNBCKF_00947 or GJPNBCKF_01068 or GJPNBCKF_03123 or GJPNBCKF_03967

31. 3alpha,7alpha,12alpha,24-tetrahydroxy-5beta-cholestanoyl-CoA:NAD+ oxidoreductase, EC 1.1.1.35
   NAD + 3alpha,7alpha,12alpha,24-Tetrahydroxy-5beta-cholestanoyl-CoA ⇌ H+ + NADH + 3alpha,7alpha,12alpha-Trihydroxy-5beta-24-oxocholestanoyl-CoA  (cytosol)
   Genes: (GJPNBCKF_01067 or GJPNBCKF_03124) and GJPNBCKF_03969

32. 3alpha,7alpha,12alpha,24-tetrahydroxy-5beta-cholestanoyl-CoA:NAD+ oxidoreductase, EC 1.1.1.35
   NAD + (24R,25R)-3alpha,7alpha,12alpha,24-Tetrahydroxy-5beta-cholestan-26- oyl-CoA ⇌ H+ + NADH + 3alpha,7alpha,12alpha-Trihydroxy-5beta-24-oxocholestanoyl-CoA  (cytosol)
   Genes: (GJPNBCKF_01067 or GJPNBCKF_03124) and GJPNBCKF_03969

33. (3S)-3-Hydroxyacyl-CoA:NAD+ oxidoreductase, EC 1.1.1.35
   NAD + (Hydroxymethylphenyl)succinyl-CoA ⇌ H+ + NADH + Benzoylsuccinyl-CoA  (cytosol)
   Genes: (GJPNBCKF_01067 or GJPNBCKF_03124) and GJPNBCKF_03969

34. (S)-3-hydroxyacyl-CoA:NAD+ oxidoreductase, EC 1.1.1.35
   H+ + NADH + 3-Oxoadipyl-CoA → NAD + (3S)-3-Hydroxyadipyl-CoA  (cytosol)
   Genes: (GJPNBCKF_01067 or GJPNBCKF_03124) and GJPNBCKF_03969

35. 3-hydroxy-5-methylhex-4-enoyl-CoA:NAD+ oxidoreductase, EC 1.1.1.35
   NAD + 3-Hydroxy-5-methylhex-4-enoyl-CoA ⇌ H+ + NADH + 5-Methyl-3-oxo-4-hexenoyl-CoA  (cytosol)
   Genes: (GJPNBCKF_01067 or GJPNBCKF_03124) and GJPNBCKF_03969

36. 3-hydroxyacyl-CoA dehydrogenase (3-oxooctadecanoyl-CoA), EC 1.1.1.35
   NAD + (S)-3-Hydroxyoctadecanoyl-CoA → H+ + NADH + 3-Oxostearoyl-CoA  (cytosol)
   Genes: (GJPNBCKF_01067 or GJPNBCKF_03124) and GJPNBCKF_03969

37. 3-ketoacyl-CoA thiolase, EC 2.3.1.16
   CoA + 3-Oxostearoyl-CoA → H+ + Acetyl-CoA + Palmitoyl-CoA  (cytosol)
   Genes: GJPNBCKF_00898 or GJPNBCKF_00947 or GJPNBCKF_01068 or GJPNBCKF_03123 or GJPNBCKF_03967

38. 3-Hydroxy-2-methylpropanoate:NAD+ oxidoreductase, EC 1.1.1.35
   NAD + (2R)-3-hydroxy-2-methylpropanoate ⇌ H+ + NADH + (2S)-2-methyl-3-oxopropanoate  (cytosol)
   Genes: (GJPNBCKF_01067 or GJPNBCKF_03124) and GJPNBCKF_03969

Genes: GJPNBCKF_00898, GJPNBCKF_00947, GJPNBCKF_01068, GJPNBCKF_03123, GJPNBCKF_03967, GJPNBCKF_01067, GJPNBCKF_03124, GJPNBCKF_03969